Organism: Mus musculus
Category: Metabolic

Description
A triglyceride (TG, triacylglycerol, TAG, or triacylglyceride) is an ester derived from glycerol and three fatty acids. Triglycerides are the main constituents of body fat in humans and other animals, as well as vegetable fat. They are also present in the blood to enable the bidirectional transference of adipose fat and blood glucose from the liver, and are a major component of human skin oils (Wikipedia). De novo biosynthesis of triglycerides is also known as the phosphatidic acid pathway, and it is mainly associated with the liver and adipose tissue. All membrane-localized enzymes are coloured dark green in the image. First, dihydroxyacetone phosphate (or glycerone phosphate) from glycolysis is used by the cytosolic enzyme glycerol-3-phosphate dehydrogenase [NAD(+)] to synthesize sn-glycerol 3-phosphate. Second, the mitochondrial outer membrane enzyme glycerol-3-phosphate acyltransferase esterifies an acyl-group to the sn-1 position of sn-glycerol 3-phosphate to form 1-acyl-sn-glycerol 3-phosphate (lysophosphatidic acid or LPA). The next three steps are localized to the endoplasmic reticulum membrane. The enzyme 1-acyl-sn-glycerol-3-phosphate acyltransferase converts LPA into phosphatidic acid (1,2-diacyl-sn-glycerol 3-phosphate) by esterifying an acyl-group to the sn-2 position of the glycerol backbone. Next, magnesium-dependent phosphatidate phosphatase catalyzes the conversion of phosphatidic acid into diacylglycerol. Last, the enzyme diacylglycerol O-acyltransferase synthesizes triacylglycerol from diacylglycerol and a fatty acyl-CoA.

Proteins
Diacylglycerol O-acyltransferase 1 (Dgat1, Q9Z2A7); Glycerol-3-phosphate acyltransferase 1, mitochondrial (Gpam, Q61586); Phosphatidate phosphatase LPIN1 (Lpin1, Q91ZP3); 1-acyl-sn-glycerol-3-phosphate acyltransferase beta (Agpat2, Q8K3K7); Glycerol-3-phosphate dehydrogenase [NAD(+)], cytoplasmic (Gpd1, P13707)

Metabolites
Coenzyme A; DG(15:0/18:1(11Z)/0:0); Dihomo-gamma-Linolenoyl-CoA; Dihydroxyacetone phosphate; Glycerol 3-phosphate; Hydrogen Ion; LPA(15:0/0:0); NAD; NADH; PA(15:0/18:1(11Z)); Pentadecanoyl-CoA; Phosphate; TG(15:0/18:1(11Z)/20:3(8Z,11Z,14Z)); Water; cis-Vaccenoyl-CoA

Reactions and transport
1. NADH + Dihydroxyacetone phosphate + Hydrogen Ion => NAD + Glycerol 3-phosphate; catalysed by Glycerol-3-phosphate dehydrogenase [NAD(+)], cytoplasmic (Gpd1)
2. Pentadecanoyl-CoA + Glycerol 3-phosphate => Coenzyme A + LPA(15:0/0:0); catalysed by Glycerol-3-phosphate acyltransferase 1, mitochondrial (Gpam)
3. Transport: LPA(15:0/0:0) [Mitochondrial Outer Membrane] => LPA(15:0/0:0) [Endoplasmic Reticulum Membrane]
4. LPA(15:0/0:0) + cis-Vaccenoyl-CoA => Coenzyme A + PA(15:0/18:1(11Z)); catalysed by 1-acyl-sn-glycerol-3-phosphate acyltransferase beta (Agpat2)
5. Water + PA(15:0/18:1(11Z)) => DG(15:0/18:1(11Z)/0:0) + Phosphate; catalysed by Phosphatidate phosphatase LPIN1 (Lpin1)
6. DG(15:0/18:1(11Z)/0:0) + Dihomo-gamma-Linolenoyl-CoA => Coenzyme A + TG(15:0/18:1(11Z)/20:3(8Z,11Z,14Z)); catalysed by Diacylglycerol O-acyltransferase 1 (Dgat1)

Linked pathways
Glycolysis via Dihydroxyacetone phosphate

Pathway: De Novo Triacylglycerol Biosynthesis TG(15:0/18:1(11Z)/20:3(8Z,11Z,14Z)) (SMP0064856, PW065866)